One subsystem of Gut microbiome atlas model msp_0033, a genome-scale metabolic model of Bacteroides fragilis 2 (metagenomic species pangenome msp_0033): 11 reactions.
The model file names no subsystems; reactions are grouped by the subsystem or pathway that their identifiers have in BiGG, VMH, KEGG or MetaCyc, so a group may be only a fragment of its pathway.

1. Acetyl-CoA:acetyl-CoA C-acetyltransferase, EC 2.3.1.16, 2.3.1.9
   CoA + Acetoacetyl-CoA → 2 Acetyl-CoA  (cytosol)

2. Palmitoyl-CoA:oxygen 2-oxidoreductase, EC 1.3.3.6, 1.3.99.3, 1.3.99.13, 1.3.99.-
   FADH2 + (2E)-Hexadecenoyl-CoA → FAD + Palmitoyl-CoA  (cytosol)

3. (S)-3-Hydroxybutanoyl-CoA hydro-lyase, EC 4.2.1.17
   (S)-3-Hydroxybutyryl-CoA ⇌ H2O + Crotonyl-CoA  (cytosol)

4. Butanoyl-CoA:oxygen 2-oxidoreductase, EC 1.3.3.6, 1.3.99.2, 1.3.99.3, 1.3.99.-
   Crotonyl-CoA + FADH2 → FAD + Butyryl-CoA  (cytosol)

5. Octanoyl-CoA:oxygen 2-oxidoreductase, EC 1.3.3.6, 1.3.99.3, 1.3.99.13, 1.3.99.-
   FADH2 + (2E)-Octenoyl-CoA → FAD + Octanoyl-CoA  (cytosol)

6. Lauroyl-CoA:(acceptor) 2,3-oxidoreductase, EC 1.3.3.6, 1.3.99.3, 1.3.99.13, 1.3.99.-
   FADH2 + (2E)-Dodecenoyl-CoA → FAD + Lauroyl-CoA  (cytosol)

7. Tetradecanoyl-CoA:(acceptor) 2,3-oxidoreductase, EC 1.3.3.6, 1.3.99.3, 1.3.99.13, 1.3.99.-
   FADH2 + (2E)-Tetradecenoyl-CoA → FAD + Myristoyl-CoA  (cytosol)

8. Hexanoyl-CoA:(acceptor) 2,3-oxidoreductase, EC 1.3.3.6, 1.3.99.2, 1.3.99.3, 1.3.99.13, 1.3.99.-
   FADH2 + (2E)-Hexenoyl-CoA → FAD + Hexanoyl-CoA  (cytosol)

9. Decanoyl-CoA:(acceptor) 2,3-oxidoreductase, EC 1.3.3.6, 1.3.99.3, 1.3.99.13, 1.3.99.-
   FADH2 + (2E)-Decenoyl-CoA → FAD + Decanoyl-CoA  (cytosol)

10. primary_alcohol:NAD+ oxidoreductase, EC 1.1.1.1, 1.1.1.71
   NADH + H+ + RCHO → NAD + 1-Alcohol  (cytosol)

11. Rubredoxin:NAD+ oxidoreductase, EC 1.18.1.1, 1.18.1.4
   NAD + Reduced rubredoxin ⇌ NADH + H+ + Oxidized rubredoxin  (cytosol)

Subsystem: Fatty Acid Degradation